Lysine degradation - Sinorhizobium meliloti BL225C
KEGG pathway smq00310
Organism: Sinorhizobium meliloti BL225C (Prokaryotes > Bacteria > Alphaproteobacteria > Sinorhizobium)
Projected from a reference pathway through KEGG orthologs, so not all of it need apply to this organism.
Class: Metabolism > Amino acid metabolism

[Reactions]
* 5-Oxopentanoate <=> Glutarate. 5-Oxopentanoate + NAD+ + H2O <=> Glutarate + NADH + H+ (R02401, EC 1.2.1.20). Catalysed by succinate-semialdehyde dehydrogenase / glutarate-semialdehyde dehydrogenase: SinmeB_5544, SinmeB_3812, SinmeB_6010, SinmeB_4296, SinmeB_5061, SinmeB_3121.
* (S)-2-Hydroxyglutarate => 2-Oxoglutarate. (S)-2-Hydroxyglutarate + Quinone <=> 2-Oxoglutarate + Hydroquinone (R12217, EC 1.1.5.13). Catalysed by (S)-2-hydroxyglutarate dehydrogenase: SinmeB_4564.
* Glutarate => Glutaryl-CoA. Glutarate + Succinyl-CoA <=> Glutaryl-CoA + Succinate (R13035, EC 2.8.3.-). Catalysed by glutaryl-CoA transferase: SinmeB_3815.
* Glutaryl-CoA => Crotonoyl-CoA. Glutaryl-CoA + Electron-transferring flavoprotein <=> Crotonoyl-CoA + Reduced electron-transferring flavoprotein + CO2 (R02488, EC 1.3.8.6). Catalysed by glutaryl-CoA dehydrogenase: SinmeB_3816.
* Crotonoyl-CoA => (S)-3-Hydroxybutanoyl-CoA. (S)-3-Hydroxybutanoyl-CoA <=> Crotonoyl-CoA + H2O (R03026, EC 4.2.1.17). Catalysed by enoyl-CoA hydratase: SinmeB_3473; 3-hydroxyacyl-CoA dehydrogenase / enoyl-CoA hydratase / 3-hydroxybutyryl-CoA epimerase: SinmeB_0152.
* (S)-3-Hydroxybutanoyl-CoA <=> Acetoacetyl-CoA. (S)-3-Hydroxybutanoyl-CoA + NAD+ <=> Acetoacetyl-CoA + NADH + H+ (R01975, EC 1.1.1.35). Catalysed by 3-hydroxyacyl-CoA dehydrogenase / enoyl-CoA hydratase / 3-hydroxybutyryl-CoA epimerase: SinmeB_0152.
* Acetoacetyl-CoA => Acetyl-CoA. 2 Acetyl-CoA <=> CoA + Acetoacetyl-CoA (R00238, EC 2.3.1.9). Catalysed by acetyl-CoA C-acetyltransferase: SinmeB_0153, SinmeB_0498, SinmeB_6305, SinmeB_3034, SinmeB_1439.
* D-Lysine <=> 6-Amino-2-oxohexanoate (R13034). Catalysed by D-lysine oxidase: SinmeB_0352.
* Delta1-Piperideine-2-carboxylate => L-Pipecolate. L-Pipecolate + NADP+ <=> Delta1-Piperideine-2-carboxylate + NADPH + H+ (R02203, EC 1.5.1.21). Catalysed by delta1-piperideine-2-carboxylate reductase: SinmeB_4409.
* L-Pipecolate => (S)-2,3,4,5-Tetrahydropyridine-2-carboxylate. (S)-2,3,4,5-Tetrahydropyridine-2-carboxylate <=> L-Pipecolate (R08414). Catalysed by L-pipecolate oxidase: SinmeB_2033.
* L-2-Aminoadipate 6-semialdehyde <=> L-2-Aminoadipate (R13037). Catalysed by L-aminoadipate-semialdehyde dehydrogenase: SinmeB_3057.
* 2-Oxoadipate => (R)-2-Hydroxyglutarate. 2-Oxoadipate + Oxygen <=> (R)-2-Hydroxyglutarate + CO2 (R13011, EC 1.13.11.93). Catalysed by 2-oxoadipate dioxygenase/decarboxylase: SinmeB_3055.
* [Dihydrolipoyllysine-residue succinyltransferase] S-glutaryldihydrolipoyllysine => Glutaryl-CoA. Glutaryl-CoA + Enzyme N6-(dihydrolipoyl)lysine <=> CoA + [Dihydrolipoyllysine-residue succinyltransferase] S-glutaryldihydrolipoyllysine (R02571, EC 2.3.1.61). Catalysed by 2-oxoglutarate dehydrogenase E2 component (dihydrolipoamide succinyltransferase): SinmeB_2879, SinmeB_4647.
* Enzyme N6-(dihydrolipoyl)lysine => Enzyme N6-(lipoyl)lysine. Enzyme N6-(dihydrolipoyl)lysine + NAD+ <=> Enzyme N6-(lipoyl)lysine + NADH + H+ (R07618, EC 1.8.1.4). Catalysed by dihydrolipoyl dehydrogenase: SinmeB_2765, SinmeB_2875, SinmeB_1080.
* 5-Aminopentanal => 5-Aminopentanoate. 5-Aminopentanal + NAD+ + H2O <=> 5-Aminopentanoate + NADH + H+ (R12215, EC 1.2.1.19). Catalysed by aminobutyraldehyde dehydrogenase: SinmeB_2092.
* L-Lysine <=> (3S)-3,6-Diaminohexanoate (R00461, EC 5.4.3.2). Catalysed by lysine 2,3-aminomutase: SinmeB_3382.
* D-Lysine <=> 6-Amino-2-oxohexanoate. D-Lysine + 2-Oxo acid <=> 6-Amino-2-oxohexanoate + D-Amino acid (R02851, EC 2.6.1.21). Catalysed by D-alanine transaminase: SinmeB_5444.
* 4-Trimethylammoniobutanal => 4-Trimethylammoniobutanoate. 4-Trimethylammoniobutanal + NAD+ + H2O <=> 4-Trimethylammoniobutanoate + NADH + H+ (R03283, EC 1.2.1.3). Catalysed by aldehyde dehydrogenase (NAD+): SinmeB_5059, SinmeB_2333, SinmeB_3859.

[Compounds on the reference map, across all species]
Acetyl-CoA; 2-Oxoglutarate; Glycine; Succinate; L-Lysine; Thiamin diphosphate; Butanoyl-CoA; Acetoacetate; 2-Oxoadipate; Acetoacetyl-CoA; L-Pipecolate; 5-Aminopentanoate; N6-(L-1,3-Dicarboxypropyl)-L-lysine; (S)-2,3,4,5-Tetrahydropyridine-2-carboxylate; Carnitine; Glutarate; Glutaryl-CoA; D-Lysine; Crotonoyl-CoA; L-2-Aminoadipate; 5-Aminopentanamide; (R)-2-Hydroxyglutarate; (3S)-3,6-Diaminohexanoate; (S)-3-Hydroxybutanoyl-CoA; 4-Trimethylammoniobutanal; 4-Trimethylammoniobutanoate; (3S,5S)-3,5-Diaminohexanoate; Procollagen 5-hydroxy-L-lysine; (3S)-3-Hydroxy-N6,N6,N6-trimethyl-L-lysine; Cadaverine; Protein lysine; N6-Acetyl-L-lysine; 5-Acetamidopentanoate; (S)-2-Hydroxyglutarate; 6-Amino-2-oxohexanoate; 5-Oxopentanoate; 5-Phosphooxy-L-lysine; (S)-5-Amino-3-oxohexanoic acid; N6,N6,N6-Trimethyl-L-lysine; D-Lysopine; L-2-Aminoadipate 6-semialdehyde; Delta1-Piperideine-2-carboxylate; 5-(D-Galactosyloxy)-L-lysine-procollagen; (2R,5S)-2,5-Diaminohexanoate; L-3-Aminobutyryl-CoA; Protein N6-methyl-L-lysine; Protein N6,N6-dimethyl-L-lysine; Protein N6,N6,N6-trimethyl-L-lysine; 6-Acetamido-2-oxohexanoate; 2-Amino-5-oxohexanoate; [Dihydrolipoyllysine-residue succinyltransferase] S-glutaryldihydrolipoyllysine; 5-Aminopentanal; Enzyme N6-(lipoyl)lysine; Enzyme N6-(dihydrolipoyl)lysine; L-Hydroxylysine; 4-Carboxy-1-hydroxybutyryl-ThPP

[Related pathways]
* Citrate cycle (TCA cycle); Lysine biosynthesis; Biotin metabolism
